sci_primary_model (kaist-sbml/gem): Arachidonic acid metabolism
Organism: an organism or community that the file does not name
3 reactions and 13 genes.

1. phosphatidylcholine 2-acylhydrolase (R01317)
   H2O + phosphatidylcholine <=> arachidonate + LPC  (cytoplasm)
   Genes: B446_16005 or B446_30905 or B446_03270 or B446_17245 or B446_12485 or B446_04320 or B446_28900 or B446_07290 or B446_03735 or B446_06565 or B446_15090

2. rxn04852 (R07046)
   NADP+ + H2O + 19(S)-HETE <=> NADPH + H+ + arachidonate + O2  (cytoplasm)
   Genes: B446_00650 or B446_34640

3. Arachidonic acid:oxygen 1-oxidoreductase (R07041)
   NADP+ + 20-HETE + H2O <=> NADPH + H+ + arachidonate + O2  (cytoplasm)
   Genes: B446_00650 or B446_34640

Genes: B446_16005, B446_30905, B446_03270, B446_17245, B446_12485, B446_04320, B446_28900, B446_07290, B446_03735, B446_06565, B446_15090, B446_00650, B446_34640